Pentose phosphate pathway in Escherichia coli PA25
Subsystem of AGORA2 Escherichia coli PA25, a genome-scale metabolic model of Escherichia coli PA25, version 2.01. It holds 25 reactions and 19 genes.

1. 5-dehydro-D-gluconate reductase (5DGLCNR), EC 1.1.1.69
   5-Dehydro-D-gluconate + proton + Nicotinamide adenine dinucleotide phosphate - reduced <-> D-gluconate + Nicotinamide adenine dinucleotide phosphate  (cytosol)

2. gluconokinase (GNK), EC 2.7.1.12
   ATP + D-gluconate -> 6-Phospho-D-gluconate + ADP + proton  (cytosol)
   Genes: ECPA25_RS06085

3. 6-phosphogluconate dehydratase (EDD), EC 4.2.1.12
   6-Phospho-D-gluconate -> 2-Dehydro-3-deoxy-D-gluconate 6-phosphate + Water  (cytosol)
   Genes: 1005500.3.2192_2.peg

4. 2-dehydro-3-deoxy-phosphogluconate aldolase (EDA), EC 4.1.2.14
   2-Dehydro-3-deoxy-D-gluconate 6-phosphate -> Glyceraldehyde 3-phosphate + Pyruvate  (cytosol)

5. 2-Deoxy-D-ribose-5-phosphate acetaldehyde-lyase (DRPAr), EC 4.1.2.4
   2-deoxy-D-ribose 5-phosphate(2-) <-> Acetaldehyde + Glyceraldehyde 3-phosphate  (cytosol)
   Genes: ECPA25_RS01075

6. Transaldolase (TALA), EC 2.2.1.2
   Glyceraldehyde 3-phosphate + Sedoheptulose 7-phosphate <-> D-Erythrose 4-phosphate + D-Fructose 6-phosphate  (cytosol)
   Genes: 1005500.3.3038_41.peg or 1005500.3.5115_41.peg

7. Sedoheptulose 1,7-bisphosphate D-glyceraldehyde-3-phosphate-lyase (FBA3), EC 4.1.2.13
   Sedoheptulose 1,7-bisphosphate <-> Dihydroxyacetone phosphate + D-Erythrose 4-phosphate  (cytosol)
   Genes: ECPA25_RS08480 or ECPA25_RS12905

8. Transketolase (TKT2), EC 2.2.1.1
   D-Erythrose 4-phosphate + D-xylulose 5-phosphate(2-) <-> D-Fructose 6-phosphate + Glyceraldehyde 3-phosphate  (cytosol)
   Genes: 1005500.3.3039_42.peg or 1005500.3.3541_42.peg

9. Transketolase (TKT1), EC 2.2.1.1
   alpha-D-Ribose 5-phosphate + D-xylulose 5-phosphate(2-) <-> Glyceraldehyde 3-phosphate + Sedoheptulose 7-phosphate  (cytosol)
   Genes: 1005500.3.3039_42.peg or 1005500.3.3541_42.peg

10. ATPSedoheptulose 7-phosphate 1-phosphotransferase (PFK_3), EC 2.7.1.11
   ATP + Sedoheptulose 7-phosphate -> ADP + proton + Sedoheptulose 1,7-bisphosphate  (cytosol)
   Genes: ECPA25_RS03400

11. Phosphogluconate Dehydrogenase (GND), EC 1.1.1.351, 1.1.1.44
   6-Phospho-D-gluconate + Nicotinamide adenine dinucleotide phosphate -> Carbon dioxide + Nicotinamide adenine dinucleotide phosphate - reduced + D-ribulose 5-phosphate(2-)  (cytosol)
   Genes: 1005500.3.2466_18.peg

12. Ribulose 5-Phosphate 3-Epimerase (RPE), EC 5.1.3.1
   D-ribulose 5-phosphate(2-) <-> D-xylulose 5-phosphate(2-)  (cytosol)
   Genes: ECPA25_RS06375

13. Ribose-5-Phosphate Isomerase (RPI), EC 5.3.1.6
   alpha-D-Ribose 5-phosphate <-> D-ribulose 5-phosphate(2-)  (cytosol)

14. Deoxyribokinase (DRBK), EC 2.7.1.15
   ATP + 2-deoxy-D-ribose -> 2-deoxy-D-ribose 5-phosphate(2-) + ADP + proton  (cytosol)
   Genes: ECPA25_RS04180

15. 2-Deoxy-D-Ribose 1-Phosphate 1, 5-Phosphomutase Ec:5.4.2.7 (r0570)
   2-Deoxy-D-ribose 1-phosphate <-> 2-deoxy-D-ribose 5-phosphate(2-)  (cytosol)
   Genes: ECPA25_RS01065

16. glucose 6-phosphate dehydrogenase (G6PDH2)
   D-Glucose 6-phosphate + Nicotinamide adenine dinucleotide phosphate -> 6-phospho-D-glucono-1,5-lactone + proton + Nicotinamide adenine dinucleotide phosphate - reduced  (cytosol)
   Genes: ECPA25_RS14705

17. 6-Phosphogluconolactonase (PGL), EC 3.1.1.31
   6-phospho-D-glucono-1,5-lactone + Water -> 6-Phospho-D-gluconate + proton  (cytosol)
   Genes: 1005500.3.713_32.peg

18. Glucose dehydrogenase (ubiquinone-8 as acceptor), periplasmatic (GLCDepp)
   D-glucose [periplasm] + Water [periplasm] + Ubiquinone-8 [cytosol] -> D-gluconate [periplasm] + proton [periplasm] + Ubiquinol-8 [cytosol]

19. L-idonate 5-dehydrogenase (IDOND), EC 1.1.1.264
   5-Dehydro-D-gluconate + proton + Nicotinamide adenine dinucleotide - reduced <-> L-Idonate + Nicotinamide adenine dinucleotide  (cytosol)

20. Phosphopentomutase (PPM), EC 5.4.2.-, 5.4.2.2, 5.4.2.7
   alpha-D-Ribose 1-phosphate <-> alpha-D-Ribose 5-phosphate  (cytosol)
   Genes: ECPA25_RS01065

21. Phosphoribosylpyrophosphate Synthetase (PRPPS), EC 2.7.6.1
   ATP + alpha-D-Ribose 5-phosphate <-> AMP + proton + 5-Phospho-alpha-D-ribose 1-diphosphate  (cytosol)
   Genes: ECPA25_RS18295

22. Ribokinase (RBK), EC 2.7.1.15
   ATP + D-ribose -> ADP + proton + alpha-D-Ribose 5-phosphate  (cytosol)
   Genes: ECPA25_RS04180

23. D-Ribulokinase (RBK_D), EC 2.7.1.47
   ATP + D-ribulose -> ADP + proton + D-ribulose 5-phosphate(2-)  (cytosol)
   Genes: ECPA25_RS00665

24. L-ribulokinase (L-ribulose) (RBK_L1), EC 2.7.1.16
   ATP + L-Ribulose -> ADP + proton + L-Ribulose 5-phosphate  (cytosol)
   Genes: ECPA25_RS00665

25. Xylulokinase (XYLK), EC 2.7.1.17
   ATP + D-xylulose -> ADP + proton + D-xylulose 5-phosphate(2-)  (cytosol)
   Genes: ECPA25_RS05270